Fructose and mannose metabolism in Holdemania filiformis DSM 12042
Subsystem of . (ModelSEED/MicrobiomeNotebooks), a genome-scale metabolic model of Holdemania filiformis DSM 12042. It holds 11 reactions and 18 genes.
The model file names no subsystems; reactions are grouped by the subsystem or pathway that their identifiers have in BiGG, VMH, KEGG or MetaCyc, so a group may be only a fragment of its pathway.

1. Protein-N(pai)-phosphohistidine:sugar N(pai)-phosphotransferase (rxn06578_c0), EC 2.7.1.69
   L-Sorbose + Protein N-pros-phosphohistidine <=> L-Sorbose 1P + Protein histidine  (cytosol)
   Genes: DKNBGD_02955 or DKNBGD_03010 or DKNBGD_03060 or DKNBGD_03905 or DKNBGD_04215 or DKNBGD_12600 or DKNBGD_15960

2. ATP:D-fructose-1-phosphate 6-phosphotransferase (rxn01492_c0), EC 2.7.1.56
   ATP + D-fructose-1-phosphate => ADP + H+ + D-fructose-1,6-bisphosphate  (cytosol)
   Genes: (DKNBGD_00735 or DKNBGD_01575 or DKNBGD_02315 or DKNBGD_12430) and (DKNBGD_01575 or DKNBGD_02315 or DKNBGD_12430)

3. L-Fuculose-1-phosphate lactaldehyde-lyase (rxn01620_c0), EC 4.1.2.17
   L-Fuculose1-phosphate <=> Glycerone-phosphate + L-Lactaldehyde  (cytosol)
   Genes: DKNBGD_15055

4. D-Fructose 1-phosphate D-glyceraldehyde-3-phosphate-lyase (rxn01870_c0), EC 4.1.2.13
   D-fructose-1-phosphate <=> Glycerone-phosphate + D-Glyceraldehyde  (cytosol)
   Genes: DKNBGD_01950

5. L-Rhamnulose-1-phosphate lactaldehyde-lyase (rxn01621_c0), EC 4.1.2.19
   L-Rhamnulose 1-phosphate <=> Glycerone-phosphate + L-Lactaldehyde  (cytosol)
   Genes: DKNBGD_04515

6. L-fucose aldose-ketose-isomerase (rxn02263_c0), EC 5.3.1.25, 5.3.1.3
   L-Fucose <=> L-Fuculose  (cytosol)
   Genes: DKNBGD_15065

7. L-Rhamnose ketol-isomerase (rxn01761_c0), EC 5.3.1.14
   L-Rhamnose <=> L-Rhamnulose  (cytosol)
   Genes: DKNBGD_04510

8. ATP:L-rhamnulose 1-phosphotransferase (rxn02161_c0), EC 2.7.1.5
   ATP + L-Rhamnulose => ADP + H+ + L-Rhamnulose 1-phosphate  (cytosol)
   Genes: DKNBGD_15060

9. L-Rhamnose ketol-isomerase (rxn15337_c0), EC 5.3.1.14
   beta-L-Rhamnose <=> L-Rhamnulose  (cytosol)
   Genes: DKNBGD_04510

10. L-Rhamnose ketol-isomerase (rxn15338_c0), EC 5.3.1.14
   alpha-L-Rhamnose <=> L-Rhamnulose  (cytosol)
   Genes: DKNBGD_04510

11. D-Mannose 6-phosphate 1,6-phosphomutase (rxn01329_c0), EC 5.4.2.8
   D-mannose-6-phosphate <=> D-Mannose1-phosphate  (cytosol)
   Genes: DKNBGD_03995

Genes: DKNBGD_02955, DKNBGD_03010, DKNBGD_03060, DKNBGD_03905, DKNBGD_04215, DKNBGD_12600, DKNBGD_15960, DKNBGD_00735, DKNBGD_01575, DKNBGD_02315, DKNBGD_12430, DKNBGD_15055, DKNBGD_15060, DKNBGD_01950, DKNBGD_15065, DKNBGD_04510, DKNBGD_04515, DKNBGD_03995